Cardiolipin Biosynthesis CL(14:0/16:0/18:3(6Z,9Z,12Z)/20:4(5Z,8Z,11Z,14Z)) (SMP0082868, PW083886)

Organism: Caenorhabditis elegans
Category: Metabolic

Description
Cardiolipin (CL) is an important component of the inner mitochondrial membrane where it constitutes about 20% of the total lipid composition. It is essential for the optimal function of numerous enzymes that are involved in mitochondrial energy metabolism (Wikipedia). Cardiolipin biosynthesis occurs mainly in the mitochondria, but there also exists an alternative synthesis route for CDP-diacylglycerol that takes place in the endoplasmic reticulum. This second route may supplement this pathway. All membrane-localized enzymes are coloured dark green in the image. First, dihydroxyacetone phosphate (or glycerone phosphate) from glycolysis is used by the cytosolic enzyme glycerol-3-phosphate dehydrogenase [NAD(+)] to synthesize sn-glycerol 3-phosphate. Second, the mitochondrial outer membrane enzyme glycerol-3-phosphate acyltransferase esterifies an acyl-group to the sn-1 position of sn-glycerol 3-phosphate to form 1-acyl-sn-glycerol 3-phosphate (lysophosphatidic acid or LPA). Third, the enzyme 1-acyl-sn-glycerol-3-phosphate acyltransferase converts LPA into phosphatidic acid (PA or 1,2-diacyl-sn-glycerol 3-phosphate) by esterifying an acyl-group to the sn-2 position of the glycerol backbone. PA is then transferred to the inner mitochondrial membrane to continue cardiolipin synthesis. Fourth, magnesium-dependent phosphatidate cytidylyltransferase catalyzes the conversion of PA into CDP-diacylglycerol. Fifth, CDP-diacylglycerol--glycerol-3-phosphate 3-phosphatidyltransferase synthesizes phosphatidylglycerophosphate (PGP). Sixth, phosphatidylglycerophosphatase and protein-tyrosine phosphatase dephosphorylates PGP to form phosphatidylglycerol (PG). Last, cardiolipin synthase catalyzes the synthesis of cardiolipin by transferring a phosphatidyl group from a second CDP-diacylglycerol to PG.

Reactions and transport
1. NADH + Dihydroxyacetone phosphate + Hydrogen Ion => NAD + Glycerol 3-phosphate; enzyme: Glycerol-3-phosphate dehydrogenase [NAD(+)], cytoplasmic (gpdh-2)
2. Tetradecanoyl-CoA + Glycerol 3-phosphate => Coenzyme A + LPA(14:0/0:0); enzyme: Probable glycerol-3-phosphate acyltransferase, mitochondrial (acl-6)
3. Palmityl-CoA + LPA(14:0/0:0) => Coenzyme A + PA(14:0/16:0); enzyme: Putative 1-acyl-sn-glycerol-3-phosphate acyltransferase acl-1 (acl-1)
4. Transport: PA(14:0/16:0) [Mitochondrial Outer Membrane] => PA(14:0/16:0) [Mitochondrial Inner Membrane]
5. Cytidine triphosphate + PA(14:0/16:0) => CDP-DG(14:0/16:0) + Pyrophosphate; enzyme: Phosphatidate cytidylyltransferase (cdgs-1); EC 2.7.7.41
6. CDP-DG(14:0/16:0) + Glycerol 3-phosphate => PGP(14:0/16:0) + Cytidine monophosphate; enzyme: CDP-diacylglycerol--glycerol-3-phosphate 3-phosphatidyltransferase (pgs-1); EC 2.7.8.5
7. PGP(14:0/16:0) + Water => PG(14:0/16:0) + Phosphate; enzyme: Uncharacterized protein (F13D11.3)
8. CDP-DG(18:3(6Z,9Z,12Z)/20:4(5Z,8Z,11Z,14Z)) + PG(14:0/16:0) => Cytidine monophosphate + CL(14:0/16:0/18:3(6Z,9Z,12Z)/20:4(5Z,8Z,11Z,14Z)); enzyme: Probable cardiolipin synthase (CMP-forming) (crls-1)

Linked pathways
Glycolysis via Dihydroxyacetone phosphate

Proteins
Probable glycerol-3-phosphate dehydrogenase 2 (gpdh-2, P34517); Probable cardiolipin synthase (CMP-forming) (crls-1, O01916); Uncharacterized protein (F13D11.3, Q19388); CDP-diacylglycerol--glycerol-3-phosphate 3-phosphatidyltransferase (pgs-1, Q9BL79); Phosphatidate cytidylyltransferase (cdgs-1, P53439); Putative 1-acyl-sn-glycerol-3-phosphate acyltransferase acl-1 (acl-1, Q93841); Probable glycerol-3-phosphate acyltransferase, mitochondrial (acl-6, Q22949)

Metabolites
CDP-DG(14:0/16:0); CDP-DG(18:3(6Z,9Z,12Z)/20:4(5Z,8Z,11Z,14Z)); CL(14:0/16:0/18:3(6Z,9Z,12Z)/20:4(5Z,8Z,11Z,14Z)); Coenzyme A; Cytidine monophosphate; Cytidine triphosphate; Dihydroxyacetone phosphate; Glycerol 3-phosphate; Hydrogen Ion; LPA(14:0/0:0); NAD; NADH; PA(14:0/16:0); PG(14:0/16:0); PGP(14:0/16:0); Palmityl-CoA; Phosphate; Pyrophosphate; Tetradecanoyl-CoA; Water

References
PMID 22409430, PMID 28978773, PMID 26121959